Geraniol degradation in Staphylococcus saprophyticus
Subsystem of 29385.324 (emmamglass/PATHGENN), a genome-scale metabolic model of Staphylococcus saprophyticus. It holds 4 reactions and 2 genes.
The model file names no subsystems; reactions are grouped by the subsystem or pathway that their identifiers have in BiGG, VMH, KEGG or MetaCyc, so a group may be only a fragment of its pathway.
Gene identifiers with a prefix, such as ssp:SSP2423, appear to be sequence matches in KEGG and can belong to other species.

reaction | equation | compartment | EC | gene rule | PMID
rxn07884_c: 3-methylcrotonyl-CoA:acetyl-CoA C-acyltransferase | 5-Methyl-3-oxo-4-hexenoyl-CoA + CoA <-> Dimethylacryloyl-CoA + Acetyl-CoA | cytosol | 2.3.1.-, 2.3.1.16 | ssp:SSP2423 | -
rxn07880_c: 7-methyl-3-oxo-6-octenoyl-CoA:acetyl-CoA C-acyltransferase | 7-Methyl-3-oxo-6-octenoyl-CoA + CoA <-> 5-Methylhex-4-enoyl-CoA + Acetyl-CoA | cytosol | 2.3.1.-, 2.3.1.16 | ssp:SSP2423 | -
rxn07876_c: rxn07876 | (R)-(+)-Citronellal + H2O + NAD <-> Citronellate + NADH + 2 H+ | cytosol | 1.2.1.- | hhy:Halhy_4464 | -
rxn07885_c: rxn07885 | (S)-(-)-Citronellal + H2O + NAD <-> NADH + 2 H+ + Citronellate | cytosol | 1.2.1.- | hhy:Halhy_4464 | -

Genes: ssp:SSP2423, hhy:Halhy_4464